One subsystem of Generated by homology with MetaCyc database (JunGeng/Microbiota-D3), a genome-scale metabolic model of Bifidobacterium pseudocatenulatum DSM 20438 = JCM 1200 = LMG 10505: 7 reactions and 7 genes.

1. citrate synthase, EC 2.3.3.16, 2.3.3.1
   acetyl-CoA + oxaloacetate + H2O → citrate + CoA + H+  (system)
   Genes: BBPC_RS02520 [WP_004219718.1]
   Rhea 16846; KEGG R00351

2. citrate hydro-lyase;citrate dehydratase;citrate hydro-lyase (cis-aconitate-forming);aconitase;aconitate hydratase;Cytoplasmic aconitate hydratase
   citrate ⇌ cis-aconitate + H2O  (system)
   Genes: acnA [WP_004220504.1]
   Rhea 10231; KEGG R01325

3. D-threo-isocitrate hydro-lyase (cis-aconitate-forming);aconitate hydratase;aconitase
   cis-aconitate + H2O ⇌ D-threo-isocitrate  (system)
   Genes: acnA [WP_004220504.1]
   Rhea 22147; KEGG R01900

4. isocitrate dehydrogenase;NADP-dependent isocitrate dehydrogenase;NADP+-dependent isocitrate dehydrogenase, EC 1.1.1.42
   NADP+ + D-threo-isocitrate ⇌ 2-oxoglutarate + CO2 + NADPH  (system)
   Genes: BBPC_RS04500 [WP_004221932.1]
   Rhea 19632; KEGG R00267

5. succinate dehydrogenase (quinone), EC 1.3.5.1
   ETR-Quinones + succinate → ETR-Quinols + fumarate  (system)
   Genes: BBPC_RS03365 [WP_033524292.1]
   Rhea 40524

6. propionyl-CoA carboxylase;propionyl CoA carboxylase, EC 6.4.1.3
   ATP + hydrogencarbonate + propanoyl-CoA ⇌ ADP + (S)-methylmalonyl-CoA + H+ + phosphate  (system)
   Genes: BBPC_RS01335 [WP_004220109.1]
   Rhea 23723; KEGG R01859

7. succinyl-CoA synthetase (ADP-forming);succinate-CoA ligase;Succinyl-CoA ligase;succinyl-CoA ligase, EC 6.2.1.5
   ATP + CoA + succinate ⇌ ADP + phosphate + succinyl-CoA  (system)
   Genes: sucC [WP_004222178.1] or sucD [WP_022244812.1]
   Rhea 17664; KEGG R00405

Subsystem: methylaspartate cycle